Cardiolipin Biosynthesis CL(a-13:0/i-13:0/a-15:0/i-18:0)[rac] (PW588032)

Organism: Bos taurus
Category: Metabolic
Propagated by homology from PW386791

Summary:
Cardiolipin (CL) is an important component of the inner mitochondrial membrane where it constitutes about 20% of the total lipid composition. It is essential for the optimal function of numerous enzymes that are involved in mitochondrial energy metabolism (Wikipedia). Cardiolipin biosynthesis occurs mainly in the mitochondria, but there also exists an alternative synthesis route for CDP-diacylglycerol that takes place in the endoplasmic reticulum. This second route may supplement this pathway. All membrane-localized enzymes are coloured dark green in the image. First, dihydroxyacetone phosphate (or glycerone phosphate) from glycolysis is used by the cytosolic enzyme glycerol-3-phosphate dehydrogenase [NAD(+)] to synthesize sn-glycerol 3-phosphate. Second, the mitochondrial outer membrane enzyme glycerol-3-phosphate acyltransferase esterifies an acyl-group to the sn-1 position of sn-glycerol 3-phosphate to form 1-acyl-sn-glycerol 3-phosphate (lysophosphatidic acid or LPA). Third, the enzyme 1-acyl-sn-glycerol-3-phosphate acyltransferase converts LPA into phosphatidic acid (PA or 1,2-diacyl-sn-glycerol 3-phosphate) by esterifying an acyl-group to the sn-2 position of the glycerol backbone. PA is then transferred to the inner mitochondrial membrane to continue cardiolipin synthesis. Fourth, magnesium-dependent phosphatidate cytidylyltransferase catalyzes the conversion of PA into CDP-diacylglycerol. Fifth, CDP-diacylglycerol--glycerol-3-phosphate 3-phosphatidyltransferase synthesizes phosphatidylglycerophosphate (PGP). Sixth, phosphatidylglycerophosphatase and protein-tyrosine phosphatase dephosphorylates PGP to form phosphatidylglycerol (PG). Last, cardiolipin synthase catalyzes the synthesis of cardiolipin by transferring a phosphatidyl group from a second CDP-diacylglycerol to PG. It requires a divalent metal cation cofactor.

Reactions among these elements:
1. Dihydroxyacetone phosphate + NADH => Glycerol 3-phosphate + NAD; enzyme: Glycerol-3-phosphate dehydrogenase [NAD(+)], cytoplasmic (GPD1)
2. Anteisotridecanoyl-CoA + Glycerol 3-phosphate => Coenzyme A + LysoPA(a-13:0/0:0); enzyme: Glycerol-3-phosphate acyltransferase
3. LysoPA(a-13:0/0:0) + Isotridecanoyl-CoA => PA(a-13:0/i-13:0) + Coenzyme A; enzyme: 1-Acyl-sn-glycerol-3-phosphate acyltransferase epsilon
4. Cytidine triphosphate + PA(a-13:0/i-13:0) => Pyrophosphate + CDP-DG(a-13:0/i-13:0); enzyme: Phosphatidate cytidylyltransferase 2
5. CDP-DG(a-13:0/i-13:0) + Glycerol 3-phosphate => PGP(a-13:0/i-13:0) + Cytidine monophosphate; enzyme: CDP-diacylglycerol--glycerol-3-phosphate 3-phosphatidyltransferase, mitochondrial

Proteins:
Glycerol-3-phosphate dehydrogenase [NAD(+)], cytoplasmic (GPD1, Q5EA88); Glycerol-3-phosphate dehydrogenase [NAD(+)], cytoplasmic (GPD1, Q2HJE6); Phosphatidate cytidylyltransferase 2 (CDS2, A0JNC1); CDP-diacylglycerol--glycerol-3-phosphate 3-phosphatidyltransferase, mitochondrial (PGS1, Q2KJ28); Glycerol-3-phosphate acyltransferase; 1-Acyl-sn-glycerol-3-phosphate acyltransferase epsilon; Phosphatidylglycerophosphatase and protein-tyrosine phosphatase 1; Cardiolipin synthase

Genes in the diagram:
GPAM, AGPAT4, PTPMT1, CRLS1

Metabolites:
Anteisotridecanoyl-CoA; CDP-DG(a-13:0/i-13:0); CDP-DG(a-15:0/i-18:0); Coenzyme A; Cytidine monophosphate; Cytidine triphosphate; Dihydroxyacetone phosphate; Glycerol 3-phosphate; Hydrogen Ion; Isotridecanoyl-CoA; LysoPA(a-13:0/0:0); NAD; NADH; PA(a-13:0/i-13:0); PG(16:0/16:0); PGP(a-13:0/i-13:0); Phosphate; Pyrophosphate; Water